Path2Models BMID000000140714: Aminoacyl-tRNA biosynthesis
Organism: Pseudomonas syringae pv. syringae (strain B728a)
26 reactions and 52 genes.
The model assigns no subsystems; reactions are grouped by the KEGG pathway of their KEGG reaction, so a group may be only a fragment of its pathway. Arrows are two-way because the pipeline did not curate directions.

reaction | equation | compartment | EC | gene rule | PMID
MNXR55425_i: 10-Formyltetrahydrofolate:L-methionyl-tRNA N-formyltransferase | (6S)-5,6,7,8-tetrahydrofolate + N-formylmethionyl-tRNA(fMet) ⇌ 10-formyltetrahydrofolate(2-) + Met-tRNA(Met) | intracellular | 2.1.2.9 | Psyr_0018 | -
MNXR48613_i: L-Methionine:tRNAMet ligase (AMP-forming) | H(+) + diphosphate(3-) + AMP + Met-tRNA(Met) ⇌ ATP + L-methionine zwitterion + tRNA(Met) | intracellular | 6.1.1.10 | Psyr_2749 or Psyr_3886 or MetaCyc_GJ94_2791_MONOMER or MetaCyc_GJ94_3946_MONOMER | -
MNXR55176_i: L-Cysteine:tRNA(Cys) ligase (AMP-forming) | H(+) + ATP + L-cysteine zwitterion + tRNA(Cys) ⇌ diphosphate(3-) + AMP + L-cysteinyl-tRNA(Cys) | intracellular | 6.1.1.16 | Psyr_1735 or MetaCyc_GJ94_1765_MONOMER | -
MNXR48752_i: L-glutamate:tRNA(Glu) ligase (AMP-forming) | ATP + L-glutamate + tRNA(Glu) ⇌ diphosphate(3-) + AMP + L-glutamyl-tRNA(Glu) | intracellular | 6.1.1.17, 6.1.1.24 | Psyr_1977 or MetaCyc_GJ94_2012_MONOMER | -
MNXR59559_i: Glu-tRNA(Gln):L-glutamine amido-ligase(ADP-forming) | H2O + ATP + L-glutamine zwitterion + L-glutamyl-tRNA(Glu) ⇌ 2 H(+) + ADP + L-glutamate + Gln-tRNA(Gln) + phosphate | intracellular | 6.3.5.7 | Psyr_3058 or Psyr_3938 or Psyr_4164 or Psyr_4165 or Psyr_4166 or MetaCyc_GJ94_4226_MONOMER or MetaCyc_GJ94_4228_MONOMER | -
MNXR35885_i: L-Glutamine:tRNA(Gln) ligase (AMP-forming) | H(+) + diphosphate(3-) + AMP + Gln-tRNA(Gln) ⇌ ATP + L-glutamine zwitterion + tRNA(Gln) | intracellular | 6.1.1.18 | Psyr_1734 or MetaCyc_GJ94_1764_MONOMER | -
MNXR36000_i: Asp-tRNA(Asn):L-glutamine amido-ligase (ADP-forming) | H2O + ATP + L-glutamine zwitterion + L-aspartyl-tRNA(Asn) ⇌ 2 H(+) + ADP + L-glutamate + Asn-tRNA(Asn) + phosphate | intracellular | 6.3.5.6 | Psyr_3058 or Psyr_3938 or Psyr_4164 or Psyr_4165 or Psyr_4166 | -
MNXR48605_i: L-Asparagine:tRNA(Asn) ligase (AMP-forming) | H(+) + diphosphate(3-) + AMP + Asn-tRNA(Asn) ⇌ L-asparagine zwitterion + ATP + tRNA(Asn) | intracellular | 6.1.1.22 | - | -
MNXR59509_i: L-Glutamate:tRNA(Gln) ligase (AMP-forming) | H(+) + ATP + tRNA(Gln) + L-glutamate ⇌ diphosphate(3-) + AMP + L-glutamyl-tRNA(Glu) | intracellular | 6.1.1.24 | MetaCyc_GJ94_2012_MONOMER | -
MNXR48610_i: L-Isoleucine:tRNA(Ile) ligase (AMP-forming) | H(+) + diphosphate(3-) + AMP + L-isoleucyl-tRNA(Ile) ⇌ L-isoleucine zwitterion + ATP + tRNA(Ile) | intracellular | 6.1.1.5 | Psyr_0710 or MetaCyc_GJ94_718_MONOMER | -
MNXR48609_i: L-Histidine:tRNA(His) ligase (AMP-forming) | H(+) + diphosphate(3-) + AMP + L-histidyl-tRNA(His) ⇌ L-histidine zwitterion + ATP + tRNA(His) | intracellular | 6.1.1.21 | Psyr_1249 or MetaCyc_GJ94_1269_MONOMER | -
MNXR48614_i: L-Phenylalanine:tRNA(Ala) ligase (AMP-forming) | H(+) + diphosphate(3-) + AMP + L-phenylalanyl-tRNA(Phe) ⇌ ATP + tRNA(Phe) + L-phenylalanine | intracellular | 6.1.1.20 | Psyr_2166 or Psyr_2167 or MetaCyc_GJ94_2205_MONOMER or MetaCyc_GJ94_2206_MONOMER | -
MNXR48603_i: L-Arginine:tRNA(Arg) ligase (AMP-forming) | 2 H(+) + diphosphate(3-) + AMP + Arg-tRNA(Arg) ⇌ ATP + L-argininium(1+) + tRNA(Arg) | intracellular | 6.1.1.19 | Psyr_0397 or MetaCyc_GJ94_398_MONOMER | -
MNXR48608_i: glycine:tRNA(Gly) ligase (AMP-forming) | H(+) + diphosphate(3-) + AMP + glycyl-tRNA(Gly) ⇌ glycine + ATP + tRNA(Gly) | intracellular | 6.1.1.14 | Psyr_0011 or Psyr_0012 or MetaCyc_GJ94_11_MONOMER or MetaCyc_GJ94_12_MONOMER | -
MNXR55086_i: L-Aspartate:tRNA(Asp) ligase (AMP-forming) | ATP + L-aspartate(1-) + tRNA(Asp) ⇌ diphosphate(3-) + AMP + L-aspartyl-tRNA(Asn) | intracellular | 6.1.1.12, 6.1.1.23 | Psyr_1406 or MetaCyc_GJ94_1428_MONOMER | -
MNXR48615_i: L-Serine:tRNA(Ser) ligase (AMP-forming) | H(+) + diphosphate(3-) + AMP + L-seryl-tRNA(Ser) ⇌ ATP + L-serine + tRNA(Ser) | intracellular | 6.1.1.11 | Psyr_3175 or MetaCyc_GJ94_3222_MONOMER | -
MNXR60695_i: L-serine:tRNASec ligase (AMP-forming) | H(+) + ATP + L-serine + tRNA(Sec) ⇌ diphosphate(3-) + AMP + L-seryl-tRNA(Sec) | intracellular | 6.1.1.11 | Psyr_3175 or MetaCyc_GJ94_3222_MONOMER | -
MNXR50045_i: L-Valine:tRNAVal ligase (AMP-forming) | H(+) + diphosphate(3-) + AMP + L-valyl-tRNA(Val) ⇌ L-valine zwitterion + ATP + tRNA(Val) | intracellular | 6.1.1.9 | Psyr_1086 or MetaCyc_GJ94_1105_MONOMER | -
MNXR39686_i: L-Alanine:tRNA(Ala) ligase (AMP-forming) | H(+) + diphosphate(3-) + AMP + Ala-tRNA(Ala) ⇌ ATP + L-alanine zwitterion + tRNA(Ala) | intracellular | 6.1.1.7 | Psyr_3556 or MetaCyc_GJ94_3612_MONOMER | -
MNXR55679_i: L-Lysine:tRNALys ligase (AMP-forming) | H(+) + ATP + L-lysinium(1+) + MNXM95609 ⇌ diphosphate(3-) + AMP + L-lysyl-tRNA(Lys) | intracellular | 6.1.1.6 | Psyr_1311 or MetaCyc_GJ94_1331_MONOMER | -
MNXR48611_i: L-Leucine:tRNA(Leu) ligase (AMP-forming) | H(+) + diphosphate(3-) + AMP + Leu-tRNA(Leu) ⇌ L-leucine zwitterion + ATP + tRNA(Leu) | intracellular | 6.1.1.4 | Psyr_4352 or MetaCyc_GJ94_4417_MONOMER | -
MNXR48616_i: L-Threonine:tRNA(Thr) ligase (AMP-forming) | H(+) + diphosphate(3-) + AMP + L-threonyl-tRNA(Thr) ⇌ L-threonine zwitterion + ATP + tRNA(Thr) | intracellular | 6.1.1.3 | Psyr_2162 or MetaCyc_GJ94_2201_MONOMER | -
MNXR48617_i: L-Tryptophan -tRNA(Trp) ligase (AMP-forming) | H(+) + diphosphate(3-) + AMP + L-tryptophyl-tRNA(Trp) ⇌ ATP + tRNA(Trp) + L-tryptophan zwitterion | intracellular | 6.1.1.2 | Psyr_4123 or MetaCyc_GJ94_4185_MONOMER | -
MNXR39679_i: L-Tyrosine:tRNA(Tyr) ligase (AMP-forming) | H(+) + diphosphate(3-) + AMP + L-tyrosyl-tRNA(Tyr) ⇌ ATP + L-tyrosine zwitterion + tRNA(Tyr) | intracellular | 6.1.1.1 | Psyr_4565 or MetaCyc_GJ94_4639_MONOMER | -
MNXR39691_i: L-proline:tRNA(Pro) ligase (AMP-forming) | H(+) + diphosphate(3-) + AMP + L-prolyl-tRNA(Pro) ⇌ L-proline + ATP + tRNA(Pro) | intracellular | 6.1.1.15 | Psyr_1399 or MetaCyc_GJ94_1421_MONOMER | -
MNXR55909_i: selenophosphate:L-seryl-tRNASec selenium transferase | H(+) + phosphate + L-selenocysteinyl-tRNA(Sec) ⇌ selenophosphate + L-seryl-tRNA(Sec) | intracellular | 2.9.1.1 | - | -

Genes: Psyr_0018, Psyr_1977, MetaCyc_GJ94_2012_MONOMER, Psyr_0710, MetaCyc_GJ94_718_MONOMER, Psyr_1249, MetaCyc_GJ94_1269_MONOMER, Psyr_2166, Psyr_2167, MetaCyc_GJ94_2205_MONOMER, MetaCyc_GJ94_2206_MONOMER, Psyr_0397, MetaCyc_GJ94_398_MONOMER, Psyr_1734, MetaCyc_GJ94_1764_MONOMER, Psyr_1735, MetaCyc_GJ94_1765_MONOMER, Psyr_0011, Psyr_0012, MetaCyc_GJ94_11_MONOMER, MetaCyc_GJ94_12_MONOMER, Psyr_1406, MetaCyc_GJ94_1428_MONOMER, Psyr_3175, MetaCyc_GJ94_3222_MONOMER, Psyr_2749, Psyr_3886, MetaCyc_GJ94_2791_MONOMER, MetaCyc_GJ94_3946_MONOMER, Psyr_1086, MetaCyc_GJ94_1105_MONOMER, Psyr_3556, MetaCyc_GJ94_3612_MONOMER, Psyr_1311, MetaCyc_GJ94_1331_MONOMER, Psyr_4352, MetaCyc_GJ94_4417_MONOMER, Psyr_2162, MetaCyc_GJ94_2201_MONOMER, Psyr_4123, MetaCyc_GJ94_4185_MONOMER, Psyr_4565, MetaCyc_GJ94_4639_MONOMER, Psyr_1399, MetaCyc_GJ94_1421_MONOMER, Psyr_3058, Psyr_3938, Psyr_4164, Psyr_4165, Psyr_4166, MetaCyc_GJ94_4226_MONOMER, MetaCyc_GJ94_4228_MONOMER